EMBL GEMs Clostridium colicanis DSM 13634: Folate Metabolism
Organism: Clostridium colicanis DSM 13634
10 reactions and 5 genes.
The model file names no subsystems; reactions are grouped by the subsystem or pathway that their identifiers have in BiGG, VMH, KEGG or MetaCyc, so a group may be only a fragment of its pathway.

1. Formate-tetrahydrofolate ligase, EC 6.3.4.3
   ATP + Formate + 5,6,7,8-Tetrahydrofolate -> 10-Formyltetrahydrofolate + ADP + Phosphate  (cytosol)
   Genes: WP_061857387.1 or WP_061858483.1

2. Methenyltetrahydrofolate cyclohydrolase, EC 3.5.4.9
   H2O + 5,10-Methenyltetrahydrofolate <-> 10-Formyltetrahydrofolate + H+  (cytosol)
   Genes: WP_061857032.1 or WP_061857387.1 or WP_061858483.1

3. Glycolaldehyde dehydrogenase, EC 1.2.1.21
   Glycolaldehyde + H2O + NAD+ -> Glycolate + 2 H+ + NADH  (cytosol)

4. Methylenetetrahydrofolate dehydrogenase (NADP), EC 1.5.1.5
   5,10-Methylenetetrahydrofolate + NADP+ <-> 5,10-Methenyltetrahydrofolate + NADPH  (cytosol)
   Genes: WP_061857387.1

5. Methylenetetrahydrofolate dehydrogenase  NAD, EC 1.5.1.15
   5,10-Methylenetetrahydrofolate + NAD+ -> 5,10-Methenyltetrahydrofolate + NADH  (cytosol)
   Genes: WP_061857387.1

6. 5,10-methylenetetrahydrofolate reductase (NADH), EC 1.5.1.20
   2 H+ + 5,10-Methylenetetrahydrofolate + NADH -> 5-Methyltetrahydrofolate + NAD+  (cytosol)
   Genes: WP_061858239.1

7. 5,10-methylenetetrahydrofolate reductase (NADH), EC 1.5.1.20
   H+ + 5,10-Methylenetetrahydrofolate + NADH -> 5-Methyltetrahydrofolate + NAD+  (cytosol)
   Genes: WP_061858239.1

8. 5 10 methylenetetrahydrofolatereductase  NADPH, EC 1.5.1.20
   2 H+ + 5,10-Methylenetetrahydrofolate + NADPH -> 5-Methyltetrahydrofolate + NADP+  (cytosol)
   Genes: WP_061858239.1

9. Dihydrofolate reductase
   7,8-Dihydrofolate + NADP+ <-> NADPH + Folate  (cytosol)
   Genes: WP_061858466.1

10. Folate reductase, EC 1.5.1.3
   NADPH + Folate -> 7,8-Dihydrofolate + NADP+  (cytosol)
   Genes: WP_061858466.1